One subsystem of iCW773_uniprot (tibbdc/ecCGL1), a genome-scale metabolic model of Corynebacterium glutamicum ATCC 13032: 6 reactions and 2 genes.
The model file names no subsystems; reactions are grouped by the subsystem or pathway that their identifiers have in BiGG, VMH, KEGG or MetaCyc, so a group may be only a fragment of its pathway.

1. copper transport out via proton antiport
   Cu+ [cytosol] + H+ [extracellular space] -> Cu+ [extracellular space] + H+ [cytosol]
   Genes: Cgl2962

2. deoxyadenosine transport via diffusion
   Deoxyadenosine [extracellular space] <-> Deoxyadenosine [cytosol]

3. deoxycytidine transport via diffusion
   Deoxycytidine [extracellular space] <-> Deoxycytidine [cytosol]

4. deoxyuridine transport via diffusion
   Deoxyuridine [extracellular space] <-> Deoxyuridine [cytosol]

5. ferric 2,3-dihydroxybenzoylserine transport via ton system (extracellular)
   ferric 2,3-dihydroxybenzoylserine [cytosol] + H+ [extracellular space] -> ferric 2,3-dihydroxybenzoylserine [extracellular space] + H+ [cytosol]
   Genes: cg0089

6. protoheme transport irreversible out via diffusion
   Protoheme [cytosol] -> Protoheme [extracellular space]

Subsystem: Transport, Outer Membrane